Nucleotide excision repair - Pseudomonas putida F1
KEGG pathway ppf03420
Organism: Pseudomonas putida F1 (Prokaryotes > Bacteria > other Gammaproteobacteria > Pseudomonas)
Derived from the reference map by orthology, which does not show that the pathway is active here.
Class: Genetic Information Processing > Replication and repair

## Genes
Pput_3594: transcription-repair coupling factor [K03723; EC 5.6.2.4]
Pput_0516: Excinuclease ABC subunit A [K03701]
Pput_2636: excinuclease ABC, A subunit [K03701]
Pput_3786: Excinuclease ABC subunit B [K03702]
Pput_1766: Excinuclease ABC subunit C [K03703]
Pput_5260: ATP-dependent DNA helicase UvrD [K03657; EC 5.6.2.4]
Pput_0140: DNA polymerase I [K02335; EC 2.7.7.7]
Pput_4841: DNA ligase (NAD(+)) [K01972; EC 6.5.1.2]
Pput_1594: DNA ligase, NAD-dependent [K01972; EC 6.5.1.2]
Pput_2850: DEAD_2 domain protein [K10844; EC 5.6.2.3]
